Diaphorobacter-nitroreducens (paromita98/RECONSTRUCTION-OF-GENOME-SCALE-METABOLIC-MODEL): D-galactose degradation IV
Organism: Diaphorobacter nitroreducens
26 reactions and 1 gene.

1. Glycerol:NAD+ oxidoreductase, EC 1.1.1.1
   NAD + Glycerol <-> H+ + NADH + D-Glyceraldehyde  (cytosol)

2. Glycerol:NADP+ oxidoreductase, EC 1.1.1.2
   NADP + Glycerol <-> H+ + NADPH + D-Glyceraldehyde  (cytosol)
   Genes: NZ_CP016278_1_2529221_2528169

3. Xylitol:NADP+ oxidoreductase, EC 1.1.1.21, 1.1.1.139
   NADP + Xylitol <-> H+ + NADPH + Xylose  (cytosol)

4. L-Arabitol:NAD+ 1-oxidoreductase, EC 1.1.1.21, 1.1.1.139
   NAD + L-Lyxitol <-> H+ + NADH + L-Arabinose  (cytosol)

5. L-Arabitol:NADP+ 1-oxidoreductase, EC 1.1.1.21, 1.1.1.139
   NADP + L-Lyxitol <-> H+ + NADPH + L-Arabinose  (cytosol)

6. D-Glucitol:NADP+ 1-oxidoreductase, EC 1.1.1.21, 1.1.1.139
   NADP + Sorbitol <-> H+ + D-Glucose + NADPH  (cytosol)

7. Propane-1,2-diol:NAD+ 1-oxidoreductase, EC 1.1.1.55
   NADP + 1,2-Propanediol <-> H+ + NADPH + Lactaldehyde  (cytosol)
   Genes: NZ_CP016278_1_2529221_2528169

8. Lactaldehyde:NAD+ 1-oxidoreductase, EC 1.1.1.21, 1.1.1.139
   NAD + Lactaldehyde <-> H+ + NADH + 2-Oxopropanal  (cytosol)

9. (R)-Lactaldehyde:NAD+ oxidoreductase, EC 1.1.1.21, 1.1.1.139
   NAD + D-Lactaldehyde <-> H+ + NADH + 2-Oxopropanal  (cytosol)

10. Lactaldehyde:NAD+ 1-oxidoreductase, EC 1.1.1.21, 1.1.1.139
   NAD + L-Lactaldehyde <-> H+ + NADH + 2-Oxopropanal  (cytosol)

11. Alditol:NAD+ 1-oxidoreductase, EC 1.1.1.21, 1.1.1.139
   NAD + Alditol <-> H+ + NADH + Aldose  (cytosol)

12. Alditol:NADP+ 1-oxidoreductase, EC 1.1.1.21, 1.1.1.139
   NADP + Alditol <-> H+ + NADPH + Aldose  (cytosol)

13. galactitol:NAD+ 1-oxidoreductase, EC 1.1.1.21, 1.1.1.139
   H+ + NADH + Galactose <-> NAD + Dulcose  (cytosol)

14. galactitol:NADP+ 1-oxidoreductase, EC 1.1.1.21, 1.1.1.139
   H+ + NADPH + Galactose <-> NADP + Dulcose  (cytosol)

15. galactitol:NAD+ 1-oxidoreductase, EC 1.1.1.21, 1.1.1.139
   H+ + NADH + beta D-Galactose <-> NAD + Dulcose  (cytosol)

16. galactitol:NAD+ 1-oxidoreductase, EC 1.1.1.21, 1.1.1.139
   H+ + NADH + alpha-D-Galactose <-> NAD + Dulcose  (cytosol)

17. galactitol:NADP+ 1-oxidoreductase, EC 1.1.1.21, 1.1.1.139
   H+ + NADPH + beta D-Galactose <-> NADP + Dulcose  (cytosol)

18. galactitol:NADP+ 1-oxidoreductase, EC 1.1.1.21, 1.1.1.139
   H+ + NADPH + alpha-D-Galactose <-> NADP + Dulcose  (cytosol)

19. xylitol:NADP+ oxidoreductase, EC 1.1.1.21, 1.1.1.139
   NADP + Xylitol <-> H+ + NADPH + alpha-D-Xylose  (cytosol)

20. xylitol:NADP+ oxidoreductase, EC 1.1.1.21, 1.1.1.139
   NADP + Xylitol <-> H+ + NADPH + beta-D-Xylose  (cytosol)

21. L-Arabitol:NAD+ 1-oxidoreductase, EC 1.1.1.21, 1.1.1.139
   NAD + L-Lyxitol <-> H+ + NADH + beta-L-Arabinose  (cytosol)

22. L-Arabitol:NADP+ 1-oxidoreductase, EC 1.1.1.21, 1.1.1.139
   NADP + L-Lyxitol <-> H+ + NADPH + beta-L-Arabinose  (cytosol)

23. L-Arabitol:NAD+ 1-oxidoreductase, EC 1.1.1.21, 1.1.1.139
   NAD + L-Lyxitol <-> H+ + NADH + alpha-L-Arabinose  (cytosol)

24. L-Arabitol:NADP+ 1-oxidoreductase, EC 1.1.1.21, 1.1.1.139
   NADP + L-Lyxitol <-> H+ + NADPH + alpha-L-Arabinose  (cytosol)

25. Propane-1,2-diol:NAD+ 1-oxidoreductase, EC 1.1.1.55
   NADP + (2S)-propane-1,2-diol <-> H+ + NADPH + L-Lactaldehyde  (cytosol)
   Genes: NZ_CP016278_1_2529221_2528169

26. Propane-1,2-diol:NAD+ 1-oxidoreductase, EC 1.1.1.21, 1.1.1.139
   NADP + (R)-1,2-Propanediol <-> H+ + NADPH + D-Lactaldehyde  (cytosol)